Pathway: Cysteine and methionine metabolism - Staphylococcus aureus subsp. aureus 11819-97 (CA-MRSA)
KEGG pathway suz00270
Organism: Staphylococcus aureus subsp. aureus 11819-97 (CA-MRSA) (Prokaryotes > Bacteria > Bacilli > Staphylococcus)
The steps and any description are KEGG's general ones. This genome's genes are matched to them by orthology.
Class: Metabolism > Amino acid metabolism

[Methionine biosynthesis, aspartate => homoserine => methionine (module M00017, complete in this genome)]
1) L-Aspartate => 4-Phospho-L-aspartate. ATP + L-Aspartate <=> ADP + 4-Phospho-L-aspartate (R00480, EC 2.7.2.4). Catalysed by aspartate kinase: MS7_1286, MS7_1349.
2) 4-Phospho-L-aspartate => L-Aspartate 4-semialdehyde. L-Aspartate 4-semialdehyde + Orthophosphate + NADP+ <=> 4-Phospho-L-aspartate + NADPH + H+ (R02291, EC 1.2.1.11). Catalysed by aspartate-semialdehyde dehydrogenase: asd (MS7_1350).
3) L-Aspartate 4-semialdehyde <=> L-Homoserine. L-Homoserine + NAD+ <=> L-Aspartate 4-semialdehyde + NADH + H+ (R01773, EC 1.1.1.3). Catalysed by homoserine dehydrogenase: MS7_1287. Alternatively: L-Homoserine + NADP+ <=> L-Aspartate 4-semialdehyde + NADPH + H+ (R01775, EC 1.1.1.3). Catalysed by homoserine dehydrogenase: MS7_1287.
4) L-Homoserine <=> O-Succinyl-L-homoserine. Succinyl-CoA + L-Homoserine <=> CoA + O-Succinyl-L-homoserine (R01777, EC 2.3.1.46). Catalysed by homoserine O-acetyltransferase/O-succinyltransferase: MS7_0012.
5) O-Succinyl-L-homoserine => L-Cystathionine. O-Succinyl-L-homoserine + L-Cysteine <=> L-Cystathionine + Succinate (R03260, EC 2.5.1.48). Catalysed by cystathionine gamma-synthase: metB (MS7_0349).
6) From the product of step 3: L-Homoserine => O-Phospho-L-homoserine. ATP + L-Homoserine <=> ADP + O-Phospho-L-homoserine (R01771, EC 2.7.1.39). Catalysed by homoserine kinase: thrB (MS7_1289).
7) O-Phospho-L-homoserine => L-Cystathionine. Reaction R13363. No gene is listed for this step.
8) L-Cystathionine => L-Homocysteine. L-Cystathionine + H2O <=> L-Homocysteine + Ammonia + Pyruvate (R01286, EC 4.4.1.13). Catalysed by cysteine-S-conjugate beta-lyase: MS7_0348.
9) L-Homocysteine => L-Methionine. 5-Methyltetrahydrofolate + L-Homocysteine <=> Tetrahydrofolate + L-Methionine (R00946, EC 2.1.1.13). Catalysed by methionine synthase / methylenetetrahydrofolate reductase (NADH): MS7_0347. Alternatively: 5-Methyltetrahydropteroyltri-L-glutamate + L-Homocysteine <=> Tetrahydropteroyltri-L-glutamate + L-Methionine (R04405, EC 2.1.1.14). Catalysed by 5-methyltetrahydropteroyltriglutamate--homocysteine methyltransferase: metE (MS7_0346).

[Cysteine biosynthesis, serine => cysteine (module M00021, complete in this genome)]
1) L-Serine <=> O-Acetyl-L-serine. L-Serine + Acetyl-CoA <=> O-Acetyl-L-serine + CoA (R00586, EC 2.3.1.30). Catalysed by serine O-acetyltransferase: cysE (MS7_0518).
2) O-Acetyl-L-serine + Hydrogen sulfide => L-Cysteine. O-Acetyl-L-serine + Hydrogen sulfide <=> L-Cysteine + Acetate (R00897, EC 2.5.1.47). Catalysed by cysteine synthase: cysK (MS7_0490).

[Cysteine biosynthesis, methionine => cysteine (module M00609, partly present)]
1) L-Methionine => S-Adenosyl-L-methionine. Orthophosphate + Diphosphate + S-Adenosyl-L-methionine <=> ATP + L-Methionine + H2O (R00177, EC 2.5.1.6). Catalysed by S-adenosylmethionine synthetase: metK (MS7_1789).
2) S-Adenosyl-L-methionine => S-Adenosyl-L-homocysteine. Reaction R10404. No gene is listed for this step.
3) S-Adenosyl-L-homocysteine => S-Ribosyl-L-homocysteine. S-Adenosyl-L-homocysteine + H2O <=> S-Ribosyl-L-homocysteine + Adenine (R00194, EC 3.2.2.9). Catalysed by adenosylhomocysteine nucleosidase: mtnN (MS7_1616).
4) S-Ribosyl-L-homocysteine => L-Homocysteine. S-Ribosyl-L-homocysteine <=> (S)-4,5-Dihydroxypentane-2,3-dione + L-Homocysteine (R01291, EC 4.4.1.21). Catalysed by S-ribosylhomocysteine lyase: luxS (MS7_2152).
5) L-Homocysteine => L-Cystathionine. O-Acetyl-L-serine + L-Homocysteine <=> L-Cystathionine + Acetate (R10305, EC 2.5.1.134). Catalysed by cystathionine beta-synthase (O-acetyl-L-serine): mccA (MS7_0433).
6) L-Cystathionine <=> L-Cysteine. L-Cystathionine + H2O <=> L-Cysteine + Ammonia + 2-Oxobutanoate (R01001, EC 4.4.1.1). Catalysed by cystathionine gamma-lyase / homocysteine desulfhydrase: mccB (MS7_0434).

[Further reactions]
  5'-Methylthioadenosine => 5-Methylthio-D-ribose. 5'-Methylthioadenosine + H2O <=> Adenine + 5-Methylthio-D-ribose (R01401, EC 3.2.2.9). Catalysed by adenosylhomocysteine nucleosidase: mtnN.
  5'-Methylthioadenosine => S-Methyl-5-thio-D-ribose 1-phosphate. 5'-Methylthioadenosine + Orthophosphate <=> Adenine + S-Methyl-5-thio-D-ribose 1-phosphate (R01402, EC 2.4.2.28). Catalysed by purine-nucleoside/S-methyl-5'-thioadenosine phosphorylase / adenosine deaminase: MS7_1144.
  4-Methylthio-2-oxobutanoic acid <=> L-Methionine. L-Glutamine + 4-Methylthio-2-oxobutanoic acid <=> 2-Oxoglutaramate + L-Methionine (R12507, EC 2.6.1.117). Catalysed by L-glutamine---4-(methylsulfanyl)-2-oxobutanoate aminotransferase: MS7_2567.
  L-Homoserine => O-Acetyl-L-homoserine. Acetyl-CoA + L-Homoserine <=> CoA + O-Acetyl-L-homoserine (R01776, EC 2.3.1.31). Catalysed by homoserine O-acetyltransferase/O-succinyltransferase: MS7_0012.
  O-Acetyl-L-homoserine => L-Homocysteine. O-Acetyl-L-homoserine + Thiosulfate + Thioredoxin + H+ <=> L-Homocysteine + Sulfite + Thioredoxin disulfide + Acetate (R02026). Catalysed by cystathionine gamma-synthase: metB.
  O-Acetyl-L-homoserine => L-Cystathionine. O-Acetyl-L-homoserine + L-Cysteine <=> L-Cystathionine + Acetate (R03217, EC 2.5.1.48). Catalysed by cystathionine gamma-synthase: metB.
  O-Succinyl-L-homoserine => 2-Oxobutanoate. O-Succinyl-L-homoserine + H2O <=> 2-Oxobutanoate + Succinate + Ammonia (R00999, EC 2.5.1.48). Catalysed by cystathionine gamma-synthase: metB.
  2-Oxobutanoate <=> (S)-2-Aminobutanoate. (S)-2-Aminobutanoate + 2-Oxoglutarate <=> 2-Oxobutanoate + L-Glutamate (R10991, EC 2.6.1.42). Catalysed by branched-chain amino acid aminotransferase: ilvE (MS7_0544).
  O-Succinyl-L-homoserine => L-Homocysteine. O-Succinyl-L-homoserine + Hydrogen sulfide <=> L-Homocysteine + Succinate (R01288, EC 2.5.1.48). Catalysed by cystathionine gamma-synthase: metB.
  L-Cysteine <=> Pyruvate. L-Cysteine + H2O <=> Hydrogen sulfide + Pyruvate + Ammonia (R00782, EC 4.4.1.1, 4.4.1.13). Catalysed by cysteine-S-conjugate beta-lyase: MS7_0348; cystathionine gamma-lyase / homocysteine desulfhydrase: mccB.
  Mercaptopyruvate => 3-Mercaptolactate. 3-Mercaptolactate + NAD+ <=> Mercaptopyruvate + NADH + H+ (R03104, EC 1.1.1.27). Catalysed by L-lactate dehydrogenase: MS7_0227, MS7_2607.
  L-Cystine => Thiocysteine. L-Cystine + H2O <=> Pyruvate + Ammonia + Thiocysteine (R02408, EC 4.4.1.1, 4.4.1.13). Catalysed by cysteine-S-conjugate beta-lyase: MS7_0348; cystathionine gamma-lyase / homocysteine desulfhydrase: mccB.
  L-Serine => Dehydroalanine. L-Serine <=> Dehydroalanine + H2O (R00590, EC 4.3.1.17). Catalysed by L-serine dehydratase: sdaAA (MS7_2536), sdaAB (MS7_2537).
  3-Phosphonooxypyruvate <=> 3-Phospho-D-glycerate. 3-Phospho-D-glycerate + NAD+ <=> 3-Phosphonooxypyruvate + NADH + H+ (R01513, EC 1.1.1.95). Catalysed by D-3-phosphoglycerate dehydrogenase / 2-oxoglutarate reductase: serA (MS7_1730).
  O-Phospho-L-serine => L-Cysteine. O-Phospho-L-serine + Hydrogen sulfide <=> L-Cysteine + Orthophosphate (R07274, EC 2.5.1.47). Catalysed by cysteine synthase: cysK.
  L-Methionine S-oxide => L-Methionine. L-Methionine + Thioredoxin disulfide + H2O <=> L-Methionine S-oxide + Thioredoxin (R02025, EC 1.8.4.14). Catalysed by L-methionine (R)-S-oxide reductase: MS7_1725.

[Modules complete in this genome]
  Cysteine biosynthesis, serine => cysteine (M00021)
  Methionine biosynthesis, aspartate => homoserine => methionine (M00017)
